# Cardiolipin Biosynthesis CL(18:0/18:2(9Z,12Z)/18:0/16:1(9Z)) (SMP0290050)

Organism: Mus musculus
Category: Metabolite Pathway / Metabolic

## Description
Cardiolipin (CL) is an important component of the inner mitochondrial membrane where it constitutes about 20% of the total lipid composition. It is essential for the optimal function of numerous enzymes that are involved in mitochondrial energy metabolism (Wikipedia). Cardiolipin biosynthesis occurs mainly in the mitochondria, but there also exists an alternative synthesis route for CDP-diacylglycerol that takes place in the endoplasmic reticulum. This second route may supplement this pathway. All membrane-localized enzymes are coloured dark green in the image. First, dihydroxyacetone phosphate (or glycerone phosphate) from glycolysis is used by the cytosolic enzyme glycerol-3-phosphate dehydrogenase [NAD(+)] to synthesize sn-glycerol 3-phosphate. Second, the mitochondrial outer membrane enzyme glycerol-3-phosphate acyltransferase esterifies an acyl-group to the sn-1 position of sn-glycerol 3-phosphate to form 1-acyl-sn-glycerol 3-phosphate (lysophosphatidic acid or LPA). Third, the enzyme 1-acyl-sn-glycerol-3-phosphate acyltransferase converts LPA into phosphatidic acid (PA or 1,2-diacyl-sn-glycerol 3-phosphate) by esterifying an acyl-group to the sn-2 position of the glycerol backbone. PA is then transferred to the inner mitochondrial membrane to continue cardiolipin synthesis. Fourth, magnesium-dependent phosphatidate cytidylyltransferase catalyzes the conversion of PA into CDP-diacylglycerol. Fifth, CDP-diacylglycerol--glycerol-3-phosphate 3-phosphatidyltransferase synthesizes phosphatidylglycerophosphate (PGP). Sixth, phosphatidylglycerophosphatase and protein-tyrosine phosphatase dephosphorylates PGP to form phosphatidylglycerol (PG). Last, cardiolipin synthase catalyzes the synthesis of cardiolipin by transferring a phosphatidyl group from a second CDP-diacylglycerol to PG. It requires a divalent metal cation cofactor.

## References
PMID 3027100, PMID 3755721, PMID 3015943, PMID 1721057, PMID 16682971, PMID 16141072